Pentose phosphate pathway in Pantoea agglomerans IG1
Subsystem of AGORA 1.03 Pantoea agglomerans IG1, a genome-scale metabolic model of Pantoea agglomerans IG1. It holds 32 reactions and 46 genes.

1. 5-dehydro-D-gluconate reductase (5DGLCNR), EC 1.1.1, 1.1.1.69
   5-Dehydro-D-gluconate + H+ + NADPH <-> D-gluconate + NADP+  (cytosol)
   Genes: g.24285.CDS.789

2. gluconate 2-dehydrogenase (acceptor) (AC2DHOR)
   FAD + D-gluconate -> 2-Dehydro-D-gluconate + FADH2  (cytosol)
   Genes: (g.24285.CDS.4104 or g.24285.CDS.2951) or (g.24285.CDS.4367 or g.24285.CDS.3389) or (g.24285.CDS.4033 or g.24285.CDS.3381)

3. gluconokinase (GNK), EC 2.7.1.12
   ATP + D-gluconate -> 6-Phospho-D-gluconate + ADP + H+  (cytosol)
   Genes: g.24285.CDS.3227 or g.24285.CDS.3227

4. 6-phosphogluconate dehydratase (EDD), EC 4.2.1.12
   6-Phospho-D-gluconate -> 2-Dehydro-3-deoxy-D-gluconate 6-phosphate + H2O  (cytosol)

5. 2-dehydro-3-deoxy-phosphogluconate aldolase (EDA), EC 4.1.2.14, 4.1.2.55
   2-Dehydro-3-deoxy-D-gluconate 6-phosphate -> Glyceraldehyde 3-phosphate + pyruvate  (cytosol)

6. 2-Deoxy-D-ribose-5-phosphate acetaldehyde-lyase (DRPAr)
   2-deoxy-D-ribose 5-phosphate(2-) <-> acetaldehyde + Glyceraldehyde 3-phosphate  (cytosol)
   Genes: g.24285.CDS.2094

7. Transaldolase (TALA), EC 2.2.1.2
   Glyceraldehyde 3-phosphate + Sedoheptulose 7-phosphate <-> D-Erythrose 4-phosphate + D-Fructose 6-phosphate  (cytosol)
   Genes: 1110694.4.peg.2841 or 1110694.4.peg.3459

8. Sedoheptulose 1,7-bisphosphate D-glyceraldehyde-3-phosphate-lyase (FBA3), EC 4.1.2, 4.1.2.13
   Sedoheptulose 1,7-bisphosphate <-> Dihydroxyacetone phosphate + D-Erythrose 4-phosphate  (cytosol)
   Genes: g.24285.CDS.3551 or g.24285.CDS.2304 or g.24285.CDS.3743

9. Transketolase (TKT2), EC 2.2.1.1
   D-Erythrose 4-phosphate + D-xylulose 5-phosphate(2-) <-> D-Fructose 6-phosphate + Glyceraldehyde 3-phosphate  (cytosol)
   Genes: 1110694.4.peg.1393 or 1110694.4.peg.1394 or 1110694.4.peg.2128 or 1110694.4.peg.2840 or 1110694.4.peg.391 or 1110694.4.peg.392

10. Transketolase (TKT1), EC 2.2.1.1
   alpha-D-Ribose 5-phosphate + D-xylulose 5-phosphate(2-) <-> Glyceraldehyde 3-phosphate + Sedoheptulose 7-phosphate  (cytosol)
   Genes: 1110694.4.peg.1393 or 1110694.4.peg.1394 or 1110694.4.peg.2128 or 1110694.4.peg.2840 or 1110694.4.peg.391 or 1110694.4.peg.392

11. ATPSedoheptulose 7-phosphate 1-phosphotransferase (PFK_3), EC 2.7.1, 2.7.1.11
   ATP + Sedoheptulose 7-phosphate -> ADP + H+ + Sedoheptulose 1,7-bisphosphate  (cytosol)
   Genes: g.24285.CDS.712 or g.24285.CDS.4070

12. Phosphogluconate Dehydrogenase (GND), EC 1.1.1.351, 1.1.1.44
   6-Phospho-D-gluconate + NADP+ -> CO2 + NADPH + D-ribulose 5-phosphate(2-)  (cytosol)
   Genes: 1110694.4.peg.1949

13. Ribulose 5-Phosphate 3-Epimerase (RPE), EC 5.1.3.1
   D-ribulose 5-phosphate(2-) <-> D-xylulose 5-phosphate(2-)  (cytosol)
   Genes: g.24285.CDS.3332 or g.24285.CDS.2540

14. D-Xylulose 5-phosphate D-glyceraldehyde-3-phosphate-lyase (XU5PG3PL)
   phosphate + D-xylulose 5-phosphate(2-) -> Acetyl phosphate + Glyceraldehyde 3-phosphate + H2O  (cytosol)
   Genes: g.24285.CDS.3028

15. Ribose-5-Phosphate Isomerase (RPI), EC 5.3.1.6
   alpha-D-Ribose 5-phosphate <-> D-ribulose 5-phosphate(2-)  (cytosol)
   Genes: 1110694.4.peg.2120

16. phosphogluconate dehydrogenase, NAD-dependent (GND2)
   6-Phospho-D-gluconate + NAD+ -> CO2 + NADH + D-ribulose 5-phosphate(2-)  (cytosol)
   Genes: g.24285.CDS.2212

17. Deoxyribokinase (DRBK), EC 2.7.1.15
   ATP + 2-deoxy-D-ribose -> 2-deoxy-D-ribose 5-phosphate(2-) + ADP + H+  (cytosol)
   Genes: g.24285.CDS.3109 or g.24285.CDS.4382 or g.24285.CDS.818

18. 2-Deoxy-D-Ribose 1-Phosphate 1, 5-Phosphomutase Ec:5.4.2.7 (r0570)
   2-Deoxy-D-ribose 1-phosphate <-> 2-deoxy-D-ribose 5-phosphate(2-)  (cytosol)
   Genes: g.24285.CDS.2913 or g.24285.CDS.4017

19. beta-D-Glucose-6-phosphateNADP+ 1-oxoreductase (G6PBDH), EC 1.1.1.363, 1.1.1.49
   beta-D-glucose 6-phosphate + NADP+ <-> 6-phospho-D-glucono-1,5-lactone + H+ + NADPH  (cytosol)
   Genes: 1110694.4.peg.1679

20. Glucose 6-Phosphate Dehydrogenase (G6PDH2r), EC 1.1.1.363, 1.1.1.49
   D-Glucose 6-phosphate + NADP+ <-> 6-phospho-D-glucono-1,5-lactone + H+ + NADPH  (cytosol)
   Genes: 1110694.4.peg.1679

21. 6-Phosphogluconolactonase (PGL), EC 3.1.1.31
   6-phospho-D-glucono-1,5-lactone + H2O -> 6-Phospho-D-gluconate + H+  (cytosol)
   Genes: 1110694.4.peg.22

22. Glucose dehydrogenase (ubiquinone-8 as acceptor) (GLCDe)
   D-glucose [extracellular space] + H2O [extracellular space] + Ubiquinone-8 [cytosol] -> D-gluconate [extracellular space] + H+ [extracellular space] + Ubiquinol-8 [cytosol]
   Genes: g.24285.CDS.187 or (g.24285.CDS.575 or g.24285.CDS.4211)

23. beta-D-Glucose:NAD+ 1-oxoreductase (GNOX)
   beta D-glucose + NAD+ <-> Gluconolactone + H+ + NADH  (cytosol)
   Genes: 1110694.4.peg.1510

24. beta-D-Glucose:NADP+ 1-oxoreductase (GNOXy)
   beta D-glucose + NADP+ <-> Gluconolactone + H+ + NADPH  (cytosol)
   Genes: 1110694.4.peg.1510

25. beta-D-Glucose:quinone 1-oxoreductase (menaquinone), irreversible (GNOXmqi)
   beta D-glucose + Menaquinone 8 -> Gluconolactone + Menaquinol 8  (cytosol)
   Genes: 1110694.4.peg.4016 or 1110694.4.peg.766

26. beta-D-Glucose:quinone 1-oxoreductase (ubiquinone), irreversible (GNOXuqi)
   beta D-glucose + Ubiquinone-8 -> Gluconolactone + Ubiquinol-8  (cytosol)
   Genes: 1110694.4.peg.4016 or 1110694.4.peg.766

27. Phosphopentomutase (PPM), EC 5.4.2, 5.4.2.2, 5.4.2.7
   alpha-D-Ribose 1-phosphate <-> alpha-D-Ribose 5-phosphate  (cytosol)
   Genes: g.24285.CDS.2913 or g.24285.CDS.4017

28. Phosphoribosylpyrophosphate Synthetase (PRPPS), EC 2.7.6.1
   ATP + alpha-D-Ribose 5-phosphate <-> AMP + H+ + 5-Phospho-alpha-D-ribose 1-diphosphate  (cytosol)
   Genes: g.24285.CDS.331

29. Ribokinase (RBK), EC 2.7.1.15
   ATP + D-ribose -> ADP + H+ + alpha-D-Ribose 5-phosphate  (cytosol)
   Genes: g.24285.CDS.818 or g.24285.CDS.4382 or g.24285.CDS.3109

30. D-Ribulokinase (RBK_D)
   ATP + D-ribulose -> ADP + H+ + D-ribulose 5-phosphate(2-)  (cytosol)
   Genes: g.24285.CDS.295 or g.24285.CDS.2117

31. L-ribulokinase (L-ribulose) (RBK_L1), EC 2.7.1.16
   ATP + L-Ribulose -> ADP + H+ + L-Ribulose 5-phosphate  (cytosol)
   Genes: g.24285.CDS.295

32. Xylulokinase (XYLK), EC 2.7.1.17
   ATP + D-xylulose -> ADP + H+ + D-xylulose 5-phosphate(2-)  (cytosol)
   Genes: g.24285.CDS.3508 or g.24285.CDS.4269

Genes: g.24285.CDS.789, g.24285.CDS.4104, g.24285.CDS.2951, g.24285.CDS.4367, g.24285.CDS.3389, g.24285.CDS.4033, g.24285.CDS.3381, g.24285.CDS.3109, g.24285.CDS.4382, g.24285.CDS.818, g.24285.CDS.2094, g.24285.CDS.3551, g.24285.CDS.2304, g.24285.CDS.3743, 1110694.4.peg.1679, g.24285.CDS.187, g.24285.CDS.575, g.24285.CDS.4211, 1110694.4.peg.1949, g.24285.CDS.2212, g.24285.CDS.3227, 1110694.4.peg.1510, 1110694.4.peg.4016, 1110694.4.peg.766, g.24285.CDS.712, g.24285.CDS.4070, 1110694.4.peg.22, g.24285.CDS.2913, g.24285.CDS.4017, g.24285.CDS.331, g.24285.CDS.295, g.24285.CDS.2117, g.24285.CDS.3332, g.24285.CDS.2540, 1110694.4.peg.2120, 1110694.4.peg.2841, 1110694.4.peg.3459, 1110694.4.peg.1393, 1110694.4.peg.1394, 1110694.4.peg.2128, 1110694.4.peg.2840, 1110694.4.peg.391, 1110694.4.peg.392, g.24285.CDS.3028, g.24285.CDS.3508, g.24285.CDS.4269